One subsystem of Path2Models BMID000000140661, a genome-scale metabolic model of Acinetobacter baumannii (strain SDF): 5 reactions and 1 gene.
The model assigns no subsystems; reactions are grouped by the KEGG pathway of their KEGG reaction, so a group may be only a fragment of its pathway. Arrows are two-way because the pipeline did not curate directions.

reaction | equation | compartment | EC | gene rule | PMID
R05290 | H(+) + NADH(2-) + p-toluate + dioxygen <-> cis-1,2-dihydroxy-4-methylcyclohexa-3,5-diene-1-carboxylate + NAD(+) | intracellular | 1.14.12.-, 1.14.12.10 | ABSDF1497 | -
R05291 | H(+) + p-toluate + dioxygen + NADPH <-> cis-1,2-dihydroxy-4-methylcyclohexa-3,5-diene-1-carboxylate + NADP(+) | intracellular | 1.14.12.- | ABSDF1497 | -
R05428 | H(+) + NADH(2-) + dioxygen + o-toluate <-> 1,6-dihydroxy-2-methylcyclohexa-2,4-diene-1-carboxylate + NAD(+) | intracellular | 1.14.12.- | ABSDF1497 | -
R05665 | H(+) + NADH(2-) + dioxygen + m-toluate <-> NAD(+) + 1,2-Dihydroxy-3-methylcyclohexa-3,5-dienecarboxylate | intracellular | 1.14.12.-, 1.14.12.10 | ABSDF1497 | -
acetaldehyde:NAD+ oxidoreductase (CoA-acetylating) | H(+) + NADH(2-) + acetyl-CoA(4-) <-> CoA + acetaldehyde + NAD(+) | intracellular | 1.2.1.10 | - | -

Subsystem: Xylene degradation